One subsystem of KBase model GCF_000504125.1, a genome-scale metabolic model of Enterococcus mundtii QU 25: 11 reactions and 7 genes.
The model file names no subsystems; reactions are grouped by the subsystem or pathway that their identifiers have in BiGG, VMH, KEGG or MetaCyc, so a group may be only a fragment of its pathway.

1. CoA:apo-[acyl-carrier-protein] pantetheinephosphotransferase, EC 2.7.8.-, 2.7.8.7
   CoA + apo-ACP <=> Adenosine 3-5-bisphosphate + ACP  (cytosol)
   Genes: EMQU_RS01020

2. ATP:pantothenate 4'-phosphotransferase, EC 2.7.1.33
   ATP + PAN <=> ADP + H+ + 4-phosphopantothenate  (cytosol)
   Genes: EMQU_RS00285

3. (R)-4'-Phosphopantothenate:L-cysteine ligase, EC 6.3.2.5
   CTP + L-Cysteine + 4-phosphopantothenate => PPi + CMP + 2 H+ + (R)-4'-Phosphopantothenoyl-L-cysteine  (cytosol)
   Genes: EMQU_RS10275 and EMQU_RS10270

4. N-[(R)-4'-Phosphopantothenoyl]-L-cysteine carboxy-lyase, EC 4.1.1.36
   H+ + (R)-4'-Phosphopantothenoyl-L-cysteine => CO2 + Phosphopantetheine  (cytosol)
   Genes: EMQU_RS10275 and EMQU_RS10270

5. ATP:pantetheine-4'-phosphate adenylyltransferase, EC 2.7.7.3
   ATP + Phosphopantetheine <=> PPi + Dephospho-CoA  (cytosol)
   Genes: EMQU_RS05925

6. ATP:dephospho-CoA 3'-phosphotransferase, EC 2.7.1.24
   ATP + Dephospho-CoA => ADP + CoA + H+  (cytosol)
   Genes: EMQU_RS07615

7. (R)-4'-Phosphopantothenate:L-cysteine ligase, EC 6.3.2.5, 6.3.2.51
   ATP + L-Cysteine + 4-phosphopantothenate => PPi + AMP + 2 H+ + (R)-4'-Phosphopantothenoyl-L-cysteine  (cytosol)
   Genes: EMQU_RS10275 and EMQU_RS10270

8. (R)-Pantoate:NADP+ 2-oxidoreductase, EC 1.1.1.169
   NADP + Pantoate <=> NADPH + H+ + 2-Dehydropantoate  (cytosol)
   Genes: EMQU_RS01485

9. 2,3-Dihydroxy-3-methylbutanoate:NADP+ oxidoreductase (isomerizing), EC 1.1.1.86
   NADPH + H+ + ALCTT => NADP + 2,3-Dihydroxy-isovalerate  (cytosol)

10. 2,3-Dihydroxy-3-methylbutanoate hydro-lyase, EC 4.2.1.9
   2,3-Dihydroxy-isovalerate => H2O + 3-Methyl-2-oxobutanoate  (cytosol)

11. 5,10-Methylenetetrahydrofolate:3-methyl-2-oxobutanoate hydroxymethyltransferase, EC 2.1.2.11
   H2O + 3-Methyl-2-oxobutanoate + 5-10-Methylenetetrahydrofolate => Tetrahydrofolate + 2-Dehydropantoate  (cytosol)

Subsystem: Pantothenate and CoA biosynthesis